Secondary bile acid biosynthesis - Campylobacter jejuni subsp. jejuni S3
KEGG pathway cjs00121
Organism: Campylobacter jejuni subsp. jejuni S3 (Prokaryotes > Bacteria > Campylobacterota > Campylobacter)
Genes are placed on KEGG's reference pathway by orthology. The organism may not use every step.
Class: Metabolism > Lipid metabolism

Genes
  CJS3_0855: 3-oxoacyl-[acyl-carrier protein] reductase [K00076; EC 1.1.1.159]
